Pathway: Taurine and hypotaurine metabolism - Rhodococcus sp. P1Y
KEGG pathway rhop00430
Organism: Rhodococcus sp. P1Y (Prokaryotes > Bacteria > Actinomycetota > Rhodococcus)
Genes are placed on KEGG's reference pathway by orthology. The organism may not use every step.
Class: Metabolism > Metabolism of other amino acids

Phosphate acetyltransferase-acetate kinase pathway, acetyl-CoA => acetate (module M00579, complete in this genome):
(1) Acetyl-CoA <=> Acetyl phosphate. Acetyl-CoA + Orthophosphate <=> CoA + Acetyl phosphate (R00230, EC 2.3.1.8). Catalysed by phosphate acetyltransferase: D8W71_26085.
(2) Acetyl phosphate <=> Acetate. ATP + Acetate <=> ADP + Acetyl phosphate (R00315, EC 2.7.2.1). Catalysed by acetate kinase: D8W71_26080.

Further reactions:
- L-Cysteate => Taurine. L-Cysteate <=> Taurine + CO2 (R01682, EC 4.1.1.15). Catalysed by glutamate decarboxylase: D8W71_03750.
- 2-Oxoglutarate + Taurine => L-Glutamate + Sulfoacetaldehyde. Taurine + 2-Oxoglutarate <=> Sulfoacetaldehyde + L-Glutamate (R01684, EC 2.6.1.55). Catalysed by taurine---2-oxoglutarate transaminase: D8W71_23250.
- L-Glutamate => 2-Oxoglutarate. L-Glutamate + NAD+ + H2O <=> 2-Oxoglutarate + Ammonia + NADH + H+ (R00243, EC 1.4.1.2). Catalysed by glutamate dehydrogenase: D8W71_20140.
- Taurine => 5-L-Glutamyl-taurine. (5-L-Glutamyl)-peptide + Taurine <=> Peptide + 5-L-Glutamyl-taurine (R01687, EC 2.3.2.2). Catalysed by gamma-glutamyltranspeptidase / glutathione hydrolase: ggt (D8W71_04490).
- Taurine => Aminoacetaldehyde + Sulfite. Taurine + 2-Oxoglutarate + Oxygen <=> Sulfite + Aminoacetaldehyde + Succinate + CO2 (R05320, EC 1.14.11.17). Catalysed by taurine dioxygenase: D8W71_26300.
- L-Alanine <=> Pyruvate. L-Alanine + NAD+ + H2O <=> Pyruvate + Ammonia + NADH + H+ (R00396, EC 1.4.1.1). Catalysed by alanine dehydrogenase: ald (D8W71_07360).
- 3-Sulfino-L-alanine => Hypotaurine. 3-Sulfino-L-alanine <=> Hypotaurine + CO2 (R02466, EC 4.1.1.15). Catalysed by glutamate decarboxylase: D8W71_03750.

Modules complete in this genome:
- Phosphate acetyltransferase-acetate kinase pathway, acetyl-CoA => acetate (M00579)
